Pyruvate metabolism in Lactiplantibacillus plantarum
Subsystem of Lactobacillus plantarum strain ATCC 8014 (Tjmoutinho/Lactobacillus), a genome-scale metabolic model of Lactiplantibacillus plantarum. It holds 9 reactions and 21 genes.
The model file names no subsystems; reactions are grouped by the subsystem or pathway that their identifiers have in BiGG, VMH, KEGG or MetaCyc, so a group may be only a fragment of its pathway.

1. (R)-Lactate:ferricytochrome-c 2-oxidoreductase, EC 1.1.2.4
   2 Cytochrome c3+ + D-Lactate <=> Pyruvate + 2 H+ + 2 Cytochrome c2+  (cytosol)
   Genes: 1590_._619_._peg_._1812 or 1590_._619_._peg_._770

2. Pyruvate:oxygen 2-oxidoreductase (phosphorylating), EC 1.2.3.3
   O2 + Phosphate + Pyruvate + H+ => CO2 + H2O2 + Acetylphosphate  (cytosol)
   Genes: 1590_._619_._peg_._2239 or 1590_._619_._peg_._3060 or 1590_._619_._peg_._3062 or 1590_._619_._peg_._749 or 1590_._619_._peg_._751 or 1590_._619_._peg_._752

3. ATP:pyruvate,water phosphotransferase, EC 2.7.9.2
   H2O + ATP + Pyruvate => Phosphate + AMP + Phosphoenolpyruvate + 3 H+  (cytosol)
   Genes: 1590_._619_._peg_._1696

4. (R)-Lactate:NAD+ oxidoreductase, EC 1.1.1.28
   NAD + D-Lactate <=> NADH + Pyruvate + H+  (cytosol)
   Genes: (1590_._619_._peg_._1812 or 1590_._619_._peg_._770) or (1590_._619_._peg_._1812 or 1590_._619_._peg_._770)

5. (S)-Lactate:ferricytochrome-c 2-oxidoreductase, EC 1.1.2.3
   2 Cytochrome c3+ + L-Lactate <=> Pyruvate + 2 H+ + 2 Cytochrome c2+  (cytosol)
   Genes: 1590_._619_._peg_._1118 or 1590_._619_._peg_._2072 or 1590_._619_._peg_._325 or 1590_._619_._peg_._457 or 1590_._619_._peg_._961

6. Acetyl-CoA:formate C-acetyltransferase, EC 2.3.1.54
   Acetyl-CoA + Formate <=> CoA + Pyruvate  (cytosol)
   Genes: (1590_._619_._peg_._2212 or 1590_._619_._peg_._2833) or (1590_._619_._peg_._2210 or 1590_._619_._peg_._2834)

7. oxaloacetate carboxy-lyase (pyruvate-forming), EC 1.1.1.38, 1.1.1.40, 4.1.1.112
   Oxaloacetate + H+ => CO2 + Pyruvate  (cytosol)
   Genes: 1590_._619_._peg_._1534

8. (S)-malate:NAD+ oxidoreductase (decarboxylating), EC 1.1.1.38, 1.1.1.39
   NAD + L-Malate => NADH + CO2 + Pyruvate  (cytosol)
   Genes: 1590_._619_._peg_._975

9. (S)-Malate:NADP+ oxidoreductase(oxaloacetate-decarboxylating), EC 1.1.1.40
   NADP + L-Malate => NADPH + CO2 + Pyruvate  (cytosol)
   Genes: 1590_._619_._peg_._964

Genes: 1590_._619_._peg_._2239, 1590_._619_._peg_._3060, 1590_._619_._peg_._3062, 1590_._619_._peg_._749, 1590_._619_._peg_._751, 1590_._619_._peg_._752, 1590_._619_._peg_._1812, 1590_._619_._peg_._770, 1590_._619_._peg_._1696, 1590_._619_._peg_._1534, 1590_._619_._peg_._1118, 1590_._619_._peg_._2072, 1590_._619_._peg_._325, 1590_._619_._peg_._457, 1590_._619_._peg_._961, 1590_._619_._peg_._975, 1590_._619_._peg_._964, 1590_._619_._peg_._2212, 1590_._619_._peg_._2833, 1590_._619_._peg_._2210, 1590_._619_._peg_._2834